# Cardiolipin Biosynthesis CL(12:0/a-21:0/22:0/24:0) (SMP0266969)

Organism: Mus musculus
Category: Metabolite Pathway / Metabolic

## Description
Cardiolipin (CL) is an important component of the inner mitochondrial membrane where it constitutes about 20% of the total lipid composition. It is essential for the optimal function of numerous enzymes that are involved in mitochondrial energy metabolism (Wikipedia). Cardiolipin biosynthesis occurs mainly in the mitochondria, but there also exists an alternative synthesis route for CDP-diacylglycerol that takes place in the endoplasmic reticulum. This second route may supplement this pathway. All membrane-localized enzymes are coloured dark green in the image. First, dihydroxyacetone phosphate (or glycerone phosphate) from glycolysis is used by the cytosolic enzyme glycerol-3-phosphate dehydrogenase [NAD(+)] to synthesize sn-glycerol 3-phosphate. Second, the mitochondrial outer membrane enzyme glycerol-3-phosphate acyltransferase esterifies an acyl-group to the sn-1 position of sn-glycerol 3-phosphate to form 1-acyl-sn-glycerol 3-phosphate (lysophosphatidic acid or LPA). Third, the enzyme 1-acyl-sn-glycerol-3-phosphate acyltransferase converts LPA into phosphatidic acid (PA or 1,2-diacyl-sn-glycerol 3-phosphate) by esterifying an acyl-group to the sn-2 position of the glycerol backbone. PA is then transferred to the inner mitochondrial membrane to continue cardiolipin synthesis. Fourth, magnesium-dependent phosphatidate cytidylyltransferase catalyzes the conversion of PA into CDP-diacylglycerol. Fifth, CDP-diacylglycerol--glycerol-3-phosphate 3-phosphatidyltransferase synthesizes phosphatidylglycerophosphate (PGP). Sixth, phosphatidylglycerophosphatase and protein-tyrosine phosphatase dephosphorylates PGP to form phosphatidylglycerol (PG). Last, cardiolipin synthase catalyzes the synthesis of cardiolipin by transferring a phosphatidyl group from a second CDP-diacylglycerol to PG. It requires a divalent metal cation cofactor.

## References
PMID 3027100, PMID 3755721, PMID 3015943, PMID 1721057, PMID 16682971, PMID 16141072